phosphatidylcholine biosynthesis III in Acutalibacter muris
Subsystem of KB18 (AGStecher/OMM12-Resource), a genome-scale metabolic model of Acutalibacter muris. It holds 3 reactions and 1 gene.

1. S-Adenosyl-L-methionine:ethanolamine-phosphate N-methyltransferase (rxn01478_c0), EC 2.1.1.103
   S-Adenosyl-L-methionine + Phosphoethanolamine <-> H+ + S-Adenosyl-homocysteine + N-Methylethanolamine phosphate  (cytosol)
   Genes: QQR32120_1
   KEGG R02037; MetaNetX MNXR105345

2. S-Adenosyl-L-methionine:phosphodimethylethanolamine N-methyltransferase (rxn04682_c0), EC 2.1.1.103
   H+ + S-Adenosyl-homocysteine + Phosphocholine -> S-Adenosyl-L-methionine + Phosphodimethylethanolamine  (cytosol)
   Genes: QQR32120_1
   KEGG R06869; MetaNetX MNXR105386

3. S-Adenosyl-L-methionine:methylethanolamine phosphate N-methyltransferase (rxn04681_c0), EC 2.1.1.103
   S-Adenosyl-L-methionine + N-Methylethanolamine phosphate -> H+ + S-Adenosyl-homocysteine + Phosphodimethylethanolamine  (cytosol)
   Genes: QQR32120_1
   KEGG R06868; MetaNetX MNXR105385